B_wexlerae (DriesClose/Validation-PaRMMoSaHN): photorespiration II
Organism: an organism or community that the file does not name
6 reactions and 5 genes.

reaction | equation | compartment | EC | gene rule | PMID
Glycolate:NAD+ oxidoreductase | NAD + Glycolate => H+ + Glyoxalate + NADH | cytosol | 1.1.1.29 | KMAKEL_00295 or KMAKEL_06915 | -
D-Glycerate:NAD+ 2-oxidoreductase | NAD + Glycerate <=> H+ + NADH + Hydroxypyruvate | cytosol | 1.1.1.29 | KMAKEL_00295 or KMAKEL_06915 | -
ATP:(R)-glycerate 2-phosphotransferase | ATP + Glycerate => H+ + ADP + 2-Phospho-D-glycerate | cytosol | 2.7.1.31 | KMAKEL_10725 | -
2-Phospho-D-glycerate 2,3-phosphomutase | 2-Phospho-D-glycerate <=> 3-Phosphoglycerate | cytosol | 5.4.2.12 | KMAKEL_15750 | -
5,10-Methylenetetrahydrofolate:glycine hydroxymethyltransferase | H2O + Glycine + 5-10-Methylenetetrahydrofolate <=> L-Serine + Tetrahydrofolate | cytosol | 2.1.2.1 | KMAKEL_02910 | -
5,10-methylenetetrahydromethanopterin:glycine hydroxymethyltransferase | L-Serine + H4MPT => H2O + Glycine + 5,10-Methylenetetrahydromethanopterin | cytosol | 2.1.2.1 | KMAKEL_02910 | - Closed in the default model.